D-Glutamine and D-glutamate metabolism in Phascolarctobacterium faecium (metagenomic species pangenome msp_0131)
Subsystem of Gut microbiome atlas model msp_0131, a genome-scale metabolic model of Phascolarctobacterium faecium (metagenomic species pangenome msp_0131). It holds 4 reactions.
The model file names no subsystems; reactions are grouped by the subsystem or pathway that their identifiers have in BiGG, VMH, KEGG or MetaCyc, so a group may be only a fragment of its pathway.

1. L-Glutamate racemase (rxn00193), EC 5.1.1.3
   L-Glutamate <-> D-Glutamate  (cytosol)

2. UDP-N-acetylmuramoyl-L-alanine:D-glutamate ligase(ADP-forming) (rxn02008), EC 6.3.2.9
   ATP + D-Glutamate + UDP-N-acetylmuramoyl-L-alanine -> ADP + Phosphate + H+ + UDP-N-acetylmuramoyl-L-alanyl-D-glutamate  (cytosol)

3. D-Glutamine amidohydrolase (rxn01153), EC 3.5.1.2, 3.5.1.35, 3.5.1.38
   H2O + D-Glutamine -> NH3 + D-Glutamate  (cytosol)

4. UDP-N-acetylmuramate:L-alanine ligase (ADP-forming) (rxn02286), EC 6.3.2.8
   ATP + L-Alanine + UDP-MurNAc -> ADP + Phosphate + H+ + UDP-N-acetylmuramoyl-L-alanine  (cytosol)